One subsystem of GCA_051201525.1 (dienerlab/2026_strain_course), a genome-scale metabolic model of an organism or community that the file does not name: 18 reactions and 2 genes.

reaction | equation | compartment | EC | gene rule | PMID
Ethanol:NAD+ oxidoreductase | NAD + Ethanol <-> H+ + NADH + Acetaldehyde | cytosol | 1.1.1.1 | CP170812_1_2048 | -
Glycerol:NAD+ oxidoreductase | NAD + Glycerol <-> H+ + NADH + D-Glyceraldehyde | cytosol | 1.1.1.21 | CP170812_1_2048 or CP170812_1_245 | -
Retinol:NAD+ oxidoreductase | NAD + Retinol <-> H+ + NADH + Retinal | cytosol | 1.1.1.1 | CP170812_1_2048 | -
(R)-Mevalonate:NAD+ oxidoreductase | NADH + Mevaldate -> NAD + Mevalonic acid | cytosol | 1.1.1.1 | CP170812_1_2048 | -
Propane-1,3-diol:NAD+ 1-oxidoreductase | H+ + NADH + Propanal <-> NAD + Optal | cytosol | 1.1.1.1 | CP170812_1_2048 | -
Phenylethylalcohol:NAD+ oxidoreductase | NAD + 2-phenylethanol <-> H+ + NADH + alpha-Tolualdehyde | cytosol | 1.1.1.1 | CP170812_1_2048 | -
4-Hydroxyphenylethanol:NAD+ oxidoreductase | NAD + Tyrosol <-> H+ + NADH + 4-Hydroxyphenylacetaldehyde | cytosol | 1.1.1.1 | CP170812_1_2048 | -
rxn03282 | NAD + 5beta-Cholestane-3alpha,7alpha,26-triol <-> H+ + NADH + 3alpha,7alpha-Dihydroxy-5beta-cholestan-26-al | cytosol | 1.1.1.1 | CP170812_1_2048 | -
3,4-Dihydroxyphenylethyleneglycol:NAD+ oxidoreductase | NAD + 3,4-Dihydroxyphenylethyleneglycol <-> H+ + NADH + 3,4-Dihydroxymandelaldehyde | cytosol | 1.1.1.1 | CP170812_1_2048 | -
3-Methylbutanol:NAD(P) oxidoreductase | NAD + Isoamyl alcohol <-> H+ + NADH + 3-Methylbutanal | cytosol | 1.1.1.1 | CP170812_1_2048 | -
1-hydroxymethylnaphthalene:NAD+ oxidoreductase | NAD + 1-Naphthalenemethanol <-> H+ + NADH + 1-Naphthaldehyde | cytosol | 1.1.1.1 | CP170812_1_2048 | -
(2-naphthyl)methanol:NAD+ oxidoreductase | NAD + (2-Naphthyl)methanol <-> H+ + NADH + 2-Naphthaldehyde | cytosol | 1.1.1.1 | CP170812_1_2048 | -
Trichloroethanol:NAD+ oxidoreductase | H+ + NADH + Chloral hydrate -> H2O + NAD + Trichloroethanol | cytosol | 1.1.1.1 | CP170812_1_2048 | -
alcophosphamide:NAD+ oxidoreductase | H+ + NADH + Aldophosphamide <-> NAD + Alcophosphamide | cytosol | 1.1.1.1 | CP170812_1_2048 | -
2-phenyl-1,3-propanediol monocarbamate:NAD+ oxidoreductase | NAD + 2-Phenyl-1,3-propanediol monocarbamate <-> H+ + NADH + 3-Carbamoyl-2-phenylpropionaldehyde | cytosol | 1.1.1.1 | CP170812_1_2048 | -
4-hydroxy-5-phenyltetrahydro-1,3-oxazin-2-one:NAD+ oxidoreductase | NAD + 4-Hydroxy-5-phenyltetrahydro-1,3-oxazin-2-one <-> H+ + NADH + 5-Phenyl-1,3-oxazinane-2,4-dione | cytosol | 1.1.1.1 | CP170812_1_2048 | -
trans-3-Chloro-2-propene-1-ol:NAD+ oxidoreductase | NAD + trans-3-Chloro-2-propene-1-ol <-> H+ + NADH + 3-Chloroallyl aldehyde | cytosol | 1.1.1.1 | CP170812_1_2048 | -
cis-3-Chloro-2-propene-1-ol:NAD+ oxidoreductase | NAD + cis-3-Chloro-2-propene-1-ol <-> H+ + NADH + cis-3-Chloroallyl aldehyde | cytosol | 1.1.1.1 | CP170812_1_2048 | -

Genes: CP170812_1_2048, CP170812_1_245

Subsystem: L-tryptophan degradation V (side chain pathway)